Carbohydrates and related molecules in Burkholderia gladioli
Subsystem of Burkholderia.gladioli_11_model (LanCong07/maize), a genome-scale metabolic model of Burkholderia gladioli. It holds 3 reactions and 1 gene.
The model file names no subsystems; reactions are grouped by the subsystem or pathway that their identifiers have in BiGG, VMH, KEGG or MetaCyc, so a group may be only a fragment of its pathway.

- D Galactarate → 5 Dehydro 4 deoxy D glucarate + H2O in the cytosol. Galactarate dehydratase (EC 4.2.1.42), encoded by bin3_IDBA_re_assembly_contigs_fa_58.
- 5 Dehydro 4 deoxy D glucarate + H+ → 2 5 Dioxopentanoate + CO2 + H2O in the cytosol. 5 dehydro 4 deoxyglucarate dehydratase, no gene assigned.
- 2-Methylcitrate ⇌ Methylisocitrate in the cytosol. Methyl cis aconitase, no gene assigned.